One subsystem of Pseudomonas aeruginosa PA14 (Biobuilder-ai/coculture_Bmeg_Paer), a genome-scale metabolic model of Pseudomonas aeruginosa UCBPP-PA14: 3 reactions and 2 genes.
The model file names no subsystems; reactions are grouped by the subsystem or pathway that their identifiers have in BiGG, VMH, KEGG or MetaCyc, so a group may be only a fragment of its pathway.

1. Aminopeptidase, EC 3.4.13.9
   gly-glu-L + H2O ⇌ L-Glutamate + Glycine  (cytosol)
   Genes: PA14_58375

2. Ornithine transacetylase, EC 2.3.1.35, 2.3.1.1
   N2-Acetyl-L-ornithine + L-Glutamate ⇌ N-Acetyl-L-glutamate + Ornithine  (cytosol)
   Genes: PA14_57210

3. Aminopeptidase, EC 3.4.13.9
   gly-pro-L + H2O → Glycine + L-Proline  (cytosol)
   Genes: PA14_58375

Genes: PA14_57210, PA14_58375

Subsystem: Amino Acid Metabolism